Methane metabolism in Leptospirillum ferrooxidans (strain C2-3)
Subsystem of Path2Models BMID000000140604, a genome-scale metabolic model of Leptospirillum ferrooxidans (strain C2-3). It holds 20 reactions and 29 genes.
The model assigns no subsystems; reactions are grouped by the KEGG pathway of their KEGG reaction, so a group may be only a fragment of its pathway. Arrows are two-way because the pipeline did not curate directions.

1. D-fructose-1,6-bisphosphate D-glyceraldehyde-3-phosphate-lyase (glycerone-phosphate-forming) (MNXR2184_i), EC 4.1.2.13
   D-fructofuranose 1,6-bisphosphate(4-) <=> D-glyceraldehyde 3-phosphate + glycerone phosphate  (intracellular)
   Genes: LFE_2179

2. D-Fructose-1,6-bisphosphate 1-phosphohydrolase (MNXR39683_i), EC 3.1.3.11
   H2O + D-fructofuranose 1,6-bisphosphate(4-) <=> beta-D-fructofuranose 6-phosphate(2-) + phosphate  (intracellular)
   Genes: LFE_2043

3. ATP:D-fructose-6-phosphate 1-phosphotransferase (MNXR39694_i), EC 2.7.1.11
   H(+) + D-fructofuranose 1,6-bisphosphate(4-) + ADP <=> ATP + beta-D-fructofuranose 6-phosphate(2-)  (intracellular)
   Genes: LFE_2043

4. acetyl-CoA:phosphate acetyltransferase (MNXR4502_i), EC 2.3.1.8
   CoA + acetyl phosphate(2-) <=> acetyl-CoA(4-) + phosphate  (intracellular)
   Genes: LFE_0045

5. pyruvate:ferredoxin 2-oxidoreductase (CoA-acetylating) (MNXR56605_i), EC 1.2.7.-, 1.2.7.1
   H(+) + CO(2) + reduced ferredoxin + acetyl-CoA(4-) <=> CoA + oxidized ferredoxin + pyruvate  (intracellular)
   Genes: LFE_0042 or LFE_0043 or LFE_0044 or LFE_2331 or LFE_2332 or LFE_2333 or LFE_2337 or LFE_2338 or LFE_2339 or LFE_0205 or LFE_1773

6. ATP:pyruvate,water phosphotransferase (MNXR4414_i), EC 2.7.9.2
   H2O + pyruvate + ATP <=> 2 H(+) + AMP + phosphoenolpyruvate + phosphate  (intracellular)
   Genes: LFE_1916

7. 2-phospho-D-glycerate hydro-lyase (phosphoenolpyruvate-forming) (MNXR1898_i), EC 4.2.1.11
   H2O + phosphoenolpyruvate <=> 2-phospho-D-glycerate  (intracellular)
   Genes: LFE_1879

8. 2-Phospho-D-glycerate 2,3-phosphomutase (MNXR4195_i), EC 5.4.2.1, 5.4.2.4
   3-phospho-D-glycerate <=> 2-phospho-D-glycerate  (intracellular)
   Genes: LFE_1124 or LFE_1998 or LFE_2014

9. phosphate:oxaloacetate carboxy-lyase (adding phosphate;phosphoenolpyruvate-forming) (MNXR4381_i), EC 4.1.1.31
   H(+) + oxaloacetate + phosphate <=> CO(2) + H2O + phosphoenolpyruvate  (intracellular)
   Genes: LFE_2373

10. Formate:NAD+ oxidoreductase (MNXR2200_i), EC 1.2.1.2
   formate + NAD(+) <=> NADH(2-) + CO(2)  (intracellular)
   Genes: LFE_1694

11. formate:NADP+ oxidoreductase (MNXR6148_i), EC 1.2.1.2, 1.2.1.43
   formate + NADP(+) <=> CO(2) + NADPH  (intracellular)
   Genes: LFE_1694

12. (S)-malate:NAD+ oxidoreductase (MNXR3464_i), EC 1.1.1.299, 1.1.1.37, 1.1.1.38
   H(+) + NADH(2-) + oxaloacetate <=> NAD(+) + (S)-malate  (intracellular)
   Genes: LFE_1495

13. 3-Phospho-D-glycerate:NAD+ 2-oxidoreductase (MNXR4184_i), EC 1.1.1.95
   H(+) + NADH(2-) + 3-phospho-hydroxypyruvate <=> 3-phospho-D-glycerate + NAD(+)  (intracellular)
   Genes: LFE_1201

14. D-Glycerate:NAD+ 2-oxidoreductase (MNXR2769_i), EC 1.1.1.26, 1.1.1.29, 1.1.1.79, 1.1.1.81
   H(+) + NADH(2-) + 3-hydroxypyruvate <=> D-glycerate + NAD(+)  (intracellular)
   Genes: LFE_0705

15. Acetate:CoA ligase (AMP-forming) (MNXR453_i), EC 6.2.1.1
   diphosphate(3-) + AMP + acetyl-CoA(4-) <=> CoA + acetate + ATP  (intracellular)
   Genes: LFE_0103

16. ATP:acetate phosphotransferase (MNXR390_i), EC 2.7.2.1, 2.7.2.15
   acetyl phosphate(2-) + ADP <=> acetate + ATP  (intracellular)
   Genes: LFE_1820

17. 5,10-Methylenetetrahydrofolate:glycine hydroxymethyltransferase (MNXR2619_i), EC 2.1.2.1
   (6R)-5,10-methylenetetrahydrofolate + H2O + glycine <=> L-serine + (6S)-5,6,7,8-tetrahydrofolate  (intracellular)
   Genes: LFE_2135 or LFE_0254

18. 5,10-methylenetetrahydromethanopterin:glycine hydroxymethyltransferase (MNXR18595_i), EC 2.1.2.-, 2.1.2.1
   H2O + glycine + 5,10-methylenetetrahydromethanopterin(3-) <=> L-serine + 5,6,7,8-tetrahydromethanopterin(3-)  (intracellular)
   Genes: LFE_2135

19. 5-Methyl-5,6,7,8-tetrahydromethanopterin:2-mercaptoethanesulfonate 2-methyltransferas (MNXR5759_i), EC 2.1.1.86
   5,6,7,8-tetrahydromethanopterin(3-) + methyl-CoM(1-) <=> 5-methyl-5,6,7,8-tetrahydromethanopterin + coenzyme M  (intracellular)
   Genes: LFE_1243

20. L-Serine:glyoxylate aminotransferase (MNXR5465_i), EC 2.6.1.45
   L-serine + glyoxylate <=> glycine + 3-hydroxypyruvate  (intracellular)
   Genes: LFE_2135